A KEGG organism pathway
Organism: Mycolicibacterium sp. ELW1
Projected from a reference pathway through KEGG orthologs, so not all of it need apply to this organism.
Only part of this genome's gene assignments is listed here.

[Reactions]
- Benzonitrile => Benzamide. Benzonitrile + H2O <=> Benzamide (R05596, EC 4.2.1.84). Catalysed by nitrile hydratase subunit alpha: nthA (ACRDU6_09040); nitrile hydratase subunit beta: nthB (ACRDU6_09035).

The pathway described above: Aminobenzoate degradation - Mycolicibacterium sp. ELW1
KEGG pathway myce00627
Class: Metabolism > Xenobiotics biodegradation and metabolism
